P2_G9 (Mvgnu/glyclact): penicillin breakdown
Organism: an organism or community that the file does not name
3 reactions and 2 genes.
The model file names no subsystems; reactions are grouped by the subsystem or pathway that their identifiers have in BiGG, VMH, KEGG or MetaCyc, so a group may be only a fragment of its pathway.

1. 6 aminopenicillanic acid transport via outer membrane porin
   6 Aminopenicillanic acid [extracellular space] ⇌ 6 Aminopenicillanic acid [periplasm]
   Genes: KEHDBFFF_03080 or KEHDBFFF_03472

2. Penicillin Amidase, EC 3.5.1.11
   H2O + Penicillin G C16H18N2O4S ⇌ 6 Aminopenicillanic acid + Phenylacetic acid  (periplasm)

3. Penicillin transport via outer membrane porin
   Penicillin G C16H18N2O4S [extracellular space] ⇌ Penicillin G C16H18N2O4S [periplasm]
   Genes: KEHDBFFF_03080 or KEHDBFFF_03472